One subsystem of AGORA2 Comamonas aquatica DA1877, a genome-scale metabolic model of Comamonas aquatica DA1877, version 2.01: 6 reactions and 6 genes.

1. D-Fructose 1-Phosphate D-Glyceraldehyde-3-Phosphate-Lyase, EC 4.1.2.13
   D-Fructose 1-phosphate ⇌ Dihydroxyacetone phosphate + D-Glyceraldehyde  (cytosol)
   Genes: AX13_RS02510
   Rhea 30854; KEGG R02568; MetaNetX MNXR99460

2. Mannose-1-Phosphate Guanylyltransferase (GDP), EC 2.7.7.22
   GDP + H+ + D-Mannose 1-phosphate → GDP-alpha-D-mannose(2-) + phosphate  (cytosol)
   Genes: AX13_RS09275
   Rhea 12908; KEGG R00883; MetaNetX MNXR101376

3. GDP-D-Mannose Dehydratase, EC 4.2.1.47
   GDP-alpha-D-mannose(2-) → GDP-4-dehydro-6-deoxy-alpha-D-mannose(2-) + H2O  (cytosol)
   Genes: AX13_RS09295
   Rhea 23823; KEGG R00888; MetaNetX MNXR100377

4. GDP-L-Fucose Synthase, EC 1.1.1.271
   GDP-4-dehydro-6-deoxy-alpha-D-mannose(2-) + H+ + NADPH → GDP-L-fucose(2-) + NADP+  (cytosol)
   Genes: AX13_RS09290
   Rhea 18888; KEGG R05692; MetaNetX MNXR100108

5. Phosphomannomutase, EC 5.4.2.8
   D-Mannose 1-phosphate ⇌ D-Mannose 6-phosphate  (cytosol)
   Genes: AX13_RS09690
   Rhea 11143; KEGG R01818; MetaNetX MNXR101729

6. Mannose-6-Phosphate Isomerase, EC 5.3.1.8
   D-Mannose 6-phosphate ⇌ D-Fructose 6-phosphate  (cytosol)
   Genes: AX13_RS09275 or AX13_RS15280
   KEGG R01819; MetaNetX MNXR101382

Genes: AX13_RS02510, AX13_RS09290, AX13_RS09295, AX13_RS09275, AX13_RS15280, AX13_RS09690

Subsystem: Fructose and mannose metabolism